One subsystem of AGORA2 Salmonella enterica subsp enterica serovar Typhi str P stx 12, a genome-scale metabolic model of Salmonella enterica subsp enterica serovar Typhi str P stx 12, version 2.01: 27 reactions and 46 genes.

1. Deoxyribokinase, EC 2.7.1.15
   ATP + 2-deoxy-D-ribose => 2-deoxy-D-ribose 5-phosphate(2-) + ADP + H+  (cytosol)
   Genes: STBHUCCB_RS18480 or STBHUCCB_RS18950 or WP_000350272.1 or WP_000844732.1 or WP_000667442.1 or WP_001520529.1

2. Deoxyribose-Phosphate Aldolase, EC 4.1.2.4
   2-deoxy-D-ribose 5-phosphate(2-) => Acetaldehyde + Glyceraldehyde 3-phosphate  (cytosol)

3. Transaldolase, EC 2.2.1.2
   Glyceraldehyde 3-phosphate + Sedoheptulose 7-phosphate <=> D-Erythrose 4-phosphate + D-Fructose 6-phosphate  (cytosol)
   Genes: 1132507.4.430_41.peg or 1132507.4.6_41.peg

4. Sedoheptulose 1,7-bisphosphate D-glyceraldehyde-3-phosphate-lyase, EC 4.1.2.13
   Sedoheptulose 1,7-bisphosphate <=> Dihydroxyacetone phosphate + D-Erythrose 4-phosphate  (cytosol)
   Genes: STBHUCCB_RS15140 or STBHUCCB_RS03625

5. Transketolase, EC 2.2.1.1
   D-Erythrose 4-phosphate + D-xylulose 5-phosphate(2-) <=> D-Fructose 6-phosphate + Glyceraldehyde 3-phosphate  (cytosol)
   Genes: 1132507.4.3210_42.peg or 1132507.4.429_42.peg or 1132507.4.572_44.peg or 1132507.4.573_43.peg

6. D-xylulose-5-phosphate:thiamin diphosphate glycolaldehydetransferase
   H+ + Thiamine diphosphate + D-xylulose 5-phosphate(2-) <=> alpha,beta-Dihydroxyethyl-ThDP + Glyceraldehyde 3-phosphate  (cytosol)
   Genes: WP_000006791.1

7. Transketolase, EC 2.2.1.1
   alpha-D-Ribose 5-phosphate + D-xylulose 5-phosphate(2-) <=> Glyceraldehyde 3-phosphate + Sedoheptulose 7-phosphate  (cytosol)
   Genes: 1132507.4.3210_42.peg or 1132507.4.429_42.peg or 1132507.4.572_44.peg or 1132507.4.573_43.peg

8. ATPSedoheptulose 7-phosphate 1-phosphotransferase, EC 2.7.1.11
   ATP + Sedoheptulose 7-phosphate => ADP + H+ + Sedoheptulose 1,7-bisphosphate  (cytosol)
   Genes: STBHUCCB_RS18065

9. 2-Deoxy-D-Ribose 1-Phosphate 1, 5-Phosphomutase Ec:5.4.2.7
   2-Deoxy-D-ribose 1-phosphate <=> 2-deoxy-D-ribose 5-phosphate(2-)  (cytosol)
   Genes: (STBHUCCB_RS23395 or WP_000816454.1) or STBHUCCB_RS22325

10. D-Glucono-1,5-lactone lactonohydrolase, EC 3.1.1.17
   Gluconolactone + H2O <=> D-gluconate + H+  (cytosol)
   Genes: WP_000210976.1

11. Gluconate dehydratase, EC 4.2.1.39
   D-gluconate => 2-Dehydro-3-deoxy-D-gluconate + H2O  (cytosol)
   Genes: STBHUCCB_RS19445 or WP_001273719.1

12. gluconokinase, EC 2.7.1.12
   ATP + D-gluconate => 6-Phospho-D-gluconate + ADP + H+  (cytosol)
   Genes: (WP_000108342.1 or STBHUCCB_RS20235) or (WP_000108342.1 or STBHUCCB_RS20235)

13. 6-phosphogluconate dehydratase, EC 4.2.1.12
   6-Phospho-D-gluconate => 2-Dehydro-3-deoxy-D-gluconate 6-phosphate + H2O  (cytosol)
   Genes: 1132507.4.1079_2.peg

14. 2-dehydro-3-deoxy-phosphogluconate aldolase, EC 4.1.2.14
   2-Dehydro-3-deoxy-D-gluconate 6-phosphate => Glyceraldehyde 3-phosphate + Pyruvate  (cytosol)

15. Phosphogluconate Dehydrogenase, EC 1.1.1.351, 1.1.1.44
   6-Phospho-D-gluconate + NADP+ => CO2 + NADPH + D-ribulose 5-phosphate(2-)  (cytosol)
   Genes: 1132507.4.854_18.peg

16. Ribulose 5-Phosphate 3-Epimerase, EC 5.1.3.1
   D-ribulose 5-phosphate(2-) <=> D-xylulose 5-phosphate(2-)  (cytosol)
   Genes: (WP_000816285.1 or WP_001088043.1 or STBHUCCB_RS20455 or STBHUCCB_RS17980) or (STBHUCCB_RS03930 or WP_001681947.1)

17. Ribose-5-Phosphate Isomerase, EC 5.3.1.6
   alpha-D-Ribose 5-phosphate <=> D-ribulose 5-phosphate(2-)  (cytosol)
   Genes: STBHUCCB_RS15105 or WP_000189741.1

18. glucose 6-phosphate dehydrogenase
   D-Glucose 6-phosphate + NADP+ => 6-phospho-D-glucono-1,5-lactone + H+ + NADPH  (cytosol)
   Genes: STBHUCCB_RS05065 or WP_000301712.1

19. 6-Phosphogluconolactonase, EC 3.1.1.31
   6-phospho-D-glucono-1,5-lactone + H2O => 6-Phospho-D-gluconate + H+  (cytosol)
   Genes: 1132507.4.2266_32.peg

20. Glucose dehydrogenase (ubiquinone-8 as acceptor), periplasmatic
   D-glucose [periplasm] + H2O [periplasm] + Ubiquinone-8 [cytosol] => D-gluconate [periplasm] + H+ [periplasm] + Ubiquinol-8 [cytosol]

21. ATP:Sedoheptulose 1-Phosphotransferase, EC 2.7.1.3
   Sedoheptulose + ATP <=> Sedoheptulose 1-phosphate + ADP + H+  (cytosol)
   Genes: STBHUCCB_RS17715

22. Phosphopentomutase, EC 5.4.2.-, 5.4.2.2, 5.4.2.7
   alpha-D-Ribose 1-phosphate <=> alpha-D-Ribose 5-phosphate  (cytosol)
   Genes: (WP_000816454.1 or STBHUCCB_RS23395) or STBHUCCB_RS22325

23. Phosphoribosylpyrophosphate Synthetase, EC 2.7.6.1
   ATP + alpha-D-Ribose 5-phosphate <=> AMP + H+ + 5-Phospho-alpha-D-ribose 1-diphosphate  (cytosol)
   Genes: (STBHUCCB_RS05620 or WP_001518537.1) or WP_000226841.1

24. Ribokinase, EC 2.7.1.15
   ATP + D-ribose => ADP + H+ + alpha-D-Ribose 5-phosphate  (cytosol)
   Genes: WP_000844732.1 or WP_000350272.1 or WP_000667442.1 or STBHUCCB_RS18950 or STBHUCCB_RS18480 or WP_001520529.1

25. D-Ribulokinase, EC 2.7.1.47
   ATP + D-ribulose => ADP + H+ + D-ribulose 5-phosphate(2-)  (cytosol)
   Genes: (STBHUCCB_RS00535 or WP_000951805.1) or (STBHUCCB_RS03595 or WP_001182157.1)

26. L-ribulokinase (L-ribulose), EC 2.7.1.16
   ATP + L-Ribulose => ADP + H+ + L-Ribulose 5-phosphate  (cytosol)
   Genes: WP_000951805.1 or STBHUCCB_RS00535

27. Xylulokinase, EC 2.7.1.17
   ATP + D-xylulose => ADP + H+ + D-xylulose 5-phosphate(2-)  (cytosol)
   Genes: STBHUCCB_RS19635

Subsystem: Pentose phosphate pathway